One subsystem of Pseudomonas_aeruginosa_F22031_SEED_model (liaochen1988/Source_code_for_Pseudomonas_Metabolomics_Paper), a genome-scale metabolic model of Pseudomonas aeruginosa: 8 reactions and 7 genes.
The model file names no subsystems; reactions are grouped by the subsystem or pathway that their identifiers have in BiGG, VMH, KEGG or MetaCyc, so a group may be only a fragment of its pathway.

- Pyruvate + L-Valine <=> L-Alanine + 3-Methyl-2-oxobutanoate in the cytosol_0. L-Valine:pyruvate aminotransferase (EC 2.6.1.66), encoded by fig|287.6613.peg.5306.
- H2O + Acetyl-CoA + 3-Methyl-2-oxobutanoate => CoA + H+ + 2-Isopropylmalate in the cytosol_0. acetyl CoA 3 methyl 2 oxobutanoate C acetyltransferase thioester hydrolysing carboxymethyl forming (EC 2.3.3.13, 4.1.3.12), encoded by fig|287.6613.peg.1212.
- 2-Isopropylmalate <=> H2O + 2-Isopropylmaleate in the cytosol_0. 2-Isopropylmalate hydro-lyase (EC 4.2.1.33), encoded by fig|287.6613.peg.1976 or (fig|287.6613.peg.2423 or fig|287.6613.peg.1975) or ((fig|287.6613.peg.1975 or fig|287.6613.peg.2423) and fig|287.6613.peg.1976).
- 3-Isopropylmalate <=> H2O + 2-Isopropylmaleate in the cytosol_0. 3-Isopropylmalate hydro-lyase (EC 4.2.1.33), encoded by fig|287.6613.peg.1976 or (fig|287.6613.peg.1975 or fig|287.6613.peg.2423) or (fig|287.6613.peg.1976 and (fig|287.6613.peg.2423 or fig|287.6613.peg.1975)).
- NAD + 3-Isopropylmalate <=> NADH + H+ + 2-isopropyl-3-oxosuccinate in the cytosol_0. 3-Isopropylmalate:NAD+ oxidoreductase (EC 1.1.1.85), encoded by fig|287.6613.peg.1978 or fig|287.6613.peg.1978.
- H+ + 2-isopropyl-3-oxosuccinate => CO2 + 4MOP in the cytosol_0. 2-Oxo-4-methyl-3-carboxypentanoate decarboxylation, encoded by fig|287.6613.peg.1978.
- 2,3-Dihydroxy-3-methylvalerate => H2O + 3MOP in the cytosol_0. 2 3 Dihydroxy 3 methylpentanoate hydro lyase (EC 4.2.1.9), encoded by fig|287.6613.peg.377.
- NADH + CO2 + 2-Oxobutyrate <=> NAD + D-erythro-3-Methylmalate in the cytosol_0. 2R 3S 3 methylmalate NAD oxidoreductase (EC 1.1.1.85), encoded by fig|287.6613.peg.1978.

Subsystem: Valine, leucine and isoleucine biosynthesis